Purine metabolism in Faecalibacterium prausnitzii
Subsystem of . (ModelSEED/MicrobiomeNotebooks), a genome-scale metabolic model of Faecalibacterium prausnitzii. It holds 58 reactions and 37 genes.
The model file names no subsystems; reactions are grouped by the subsystem or pathway that their identifiers have in BiGG, VMH, KEGG or MetaCyc, so a group may be only a fragment of its pathway.

1. XTP pyrophosphohydrolase (rxn01962_c0), EC 3.6.1.-, 3.6.1.19, 3.6.1.66
   H2O + XTP -> PPi + 2 H+ + XMP  (cytosol)
   Genes: FNMBCG_03730

2. Xanthosine-5'-phosphate:L-glutamine amido-ligase (AMP-forming) (rxn00917_c0), EC 6.3.5.2
   H2O + ATP + L-Glutamine + XMP -> PPi + AMP + L-Glutamate + 3 H+ + GMP  (cytosol)
   Genes: FNMBCG_09975 or FNMBCG_09975

3. Guanosine 5'-monophosphate phosphohydrolase (rxn00913_c0), EC 3.1.3.5
   H2O + GMP -> Phosphate + Guanosine  (cytosol)
   Genes: FNMBCG_06705 or FNMBCG_12305

4. guanosine:phosphate alpha-D-ribosyltransferase (rxn01548_c0), EC 2.4.2.1, 2.4.2.15
   Phosphate + Guanosine <-> Guanine + Ribose 1-phosphate  (cytosol)
   Genes: FNMBCG_10635

5. GMP:diphosphate 5-phospho-alpha-D-ribosyltransferase (rxn00915_c0), EC 2.4.2.22, 2.4.2.7, 2.4.2.8
   PRPP + Guanine -> PPi + H+ + GMP  (cytosol)
   Genes: FNMBCG_09385

6. ATP:GMP phosphotransferase (rxn00239_c0), EC 2.7.4.8
   ATP + H+ + GMP <-> ADP + GDP  (cytosol)
   Genes: FNMBCG_06845

7. Deoxyguanosine:orthophosphate ribosyltransferase (rxn01446_c0), EC 2.4.2.1, 2.4.2.4
   Phosphate + Deoxyguanosine <-> Guanine + deoxyribose-1-phosphate  (cytosol)
   Genes: FNMBCG_10635

8. Deoxyadenosine:orthophosphate ribosyltransferase (rxn01859_c0), EC 2.4.2.1
   Phosphate + Deoxyadenosine <-> Adenine + deoxyribose-1-phosphate  (cytosol)
   Genes: FNMBCG_10635

9. Adenine aminohydrolase (rxn00926_c0), EC 3.5.4.2
   H2O + H+ + Adenine -> NH3 + HYXN  (cytosol)
   Genes: FNMBCG_05560

10. IMP:diphosphate phospho-D-ribosyltransferase (rxn00836_c0), EC 2.4.2.8
   PRPP + HYXN -> PPi + H+ + IMP  (cytosol)
   Genes: FNMBCG_09385

11. IMP:L-aspartate ligase (GDP-forming) (rxn00838_c0), EC 6.3.4.4
   GTP + L-Aspartate + IMP -> Phosphate + GDP + 2 H+ + Adenylosuccinate  (cytosol)
   Genes: FNMBCG_12825

12. N6-(1,2-dicarboxyethyl)AMP AMP-lyase (fumarate-forming) (rxn00800_c0), EC 4.3.2.2
   Adenylosuccinate <-> AMP + Fumarate  (cytosol)
   Genes: FNMBCG_05200 or FNMBCG_05200

13. 1-(5'-Phosphoribosyl)-5-amino-4-(N-succinocarboxamide)-imidazole AMP-lyase (rxn03136_c0), EC 4.3.2.2
   SAICAR <-> H+ + Fumarate + AICAR  (cytosol)
   Genes: FNMBCG_05200

14. 1-(5'-Phosphoribosyl)-5-amino-4-imidazolecarboxamide:pyrophosphate phosphoribosyltransferase (rxn03039_c0), EC 2.4.2.7
   PPi + H+ + AICAR <-> PRPP + 5-Amino-4-imidazolecarboxyamide  (cytosol)
   Genes: FNMBCG_04895

15. AMP:diphosphate phospho-D-ribosyltransferase (rxn00139_c0), EC 2.4.2.7, 2.4.2.8
   PRPP + Adenine -> PPi + AMP + H+  (cytosol)
   Genes: FNMBCG_04895

16. 5-phosphoribosylamine:diphosphate phospho-alpha-D-ribosyltransferase (glutamate-amidating) (rxn00790_c0), EC 2.4.2.14
   H2O + L-Glutamine + PRPP -> PPi + L-Glutamate + H+ + 5-Phosphoribosylamine  (cytosol)
   Genes: FNMBCG_05165 or FNMBCG_12050

17. 5-Phospho-D-ribosylamine:glycine ligase (ADP-forming) (rxn02895_c0), EC 6.3.4.13
   ATP + Glycine + 5-Phosphoribosylamine -> ADP + Phosphate + H+ + GAR  (cytosol)
   Genes: FNMBCG_05190

18. 10-Formyltetrahydrofolate:5'-phosphoribosylglycinamide formyltransferase (rxn03004_c0), EC 2.1.2.2
   10-Formyltetrahydrofolate + GAR <-> H+ + Tetrahydrofolate + N-Formyl-GAR  (cytosol)
   Genes: FNMBCG_05175

19. 10-Formyltetrahydrofolate:5'-phosphoribosyl-5-amino-4-imidazolecarboxamide formyltransferase (rxn03137_c0), EC 2.1.2.3
   10-Formyltetrahydrofolate + AICAR <-> Tetrahydrofolate + FAICAR  (cytosol)
   Genes: FNMBCG_05185

20. IMP 1,2-hydrolase (decyclizing) (rxn00832_c0), EC 2.1.2.3, 3.5.4.10
   H2O + IMP <-> FAICAR  (cytosol)
   Genes: FNMBCG_05180

21. 5'-Phosphoribosylformylglycinamide:L-glutamine amido-ligase (ADP-forming) (rxn03084_c0), EC 6.3.5.3
   H2O + ATP + L-Glutamine + N-Formyl-GAR -> ADP + Phosphate + L-Glutamate + H+ + 5'-Phosphoribosylformylglycinamidine  (cytosol)
   Genes: FNMBCG_05195 and FNMBCG_05195

22. 2-(Formamido)-N1-(5-phosphoribosyl)acetamidine cyclo-ligase (ADP-forming) (rxn02937_c0), EC 6.3.3.1
   ATP + 5'-Phosphoribosylformylglycinamidine -> ADP + Phosphate + H+ + AIR  (cytosol)
   Genes: FNMBCG_05170

23. XMP:pyrophosphate phosphoribosyltransferase (rxn01544_c0), EC 2.4.2.22, 2.4.2.8
   PRPP + XAN -> PPi + H+ + XMP  (cytosol)
   Genes: FNMBCG_03520

24. Xanthosine 5'-phosphate phosphohydrolase (rxn01961_c0), EC 3.1.3.5
   H2O + XMP -> Phosphate + Xanthosine  (cytosol)
   Genes: FNMBCG_06705 or FNMBCG_12305

25. Xanthosine:orthophosphate ribosyltransferase (rxn01649_c0), EC 2.4.2.-, 2.4.2.1
   Phosphate + Xanthosine <-> XAN + Ribose 1-phosphate  (cytosol)
   Genes: FNMBCG_10635

26. inosine:phosphate alpha-D-ribosyltransferase (rxn01358_c0), EC 2.4.2.1, 2.4.2.15
   Phosphate + Inosine <-> HYXN + Ribose 1-phosphate  (cytosol)
   Genes: FNMBCG_10635

27. Deoxyinosine:orthophosphate ribosyltransferase (rxn01985_c0), EC 2.4.2.1, 2.4.2.4
   Phosphate + Deoxyinosine <-> HYXN + deoxyribose-1-phosphate  (cytosol)
   Genes: FNMBCG_10635

28. Adenosine:phosphate alpha-D-ribosyltransferase (rxn01138_c0), EC 2.4.2.1
   Phosphate + Adenosine <-> Adenine + Ribose 1-phosphate  (cytosol)
   Genes: FNMBCG_10635

29. IMP:NAD+ oxidoreductase (rxn00834_c0), EC 1.1.1.205
   H2O + NAD + IMP <-> NADH + H+ + XMP  (cytosol)
   Genes: FNMBCG_07230

30. Inosine 5'-monophosphate phosphohydrolase (rxn00831_c0), EC 3.1.3.5, 3.1.3.99
   H2O + IMP -> Phosphate + Inosine  (cytosol)
   Genes: FNMBCG_06705 or FNMBCG_12305

31. guanosine-3',5'-bis(diphosphate) 3'-diphosphohydrolase (rxn00242_c0), EC 3.1.7.2
   H2O + Guanosine 3',5'-bis(diphosphate) -> PPi + GDP  (cytosol)
   Genes: FNMBCG_04965

32. Inosine 5'-triphosphate pyrophosphohydrolase (rxn00514_c0), EC 3.6.1.-, 3.6.1.19, 3.6.1.8
   H2O + ITP -> PPi + 2 H+ + IMP  (cytosol)
   Genes: FNMBCG_03730

33. ATP:AMP phosphotransferase (rxn00097_c0), EC 2.7.4.3
   ATP + AMP + H+ <-> 2 ADP  (cytosol)
   Genes: FNMBCG_13220

34. 2'-Deoxyguanosine 5'-triphosphate:oxydized-thioredoxin 2'-oxidoreductase (rxn05234_c0), EC 1.17.4.2
   GTP + trdrd -> H2O + dGTP + trdox  (cytosol)
   Genes: FNMBCG_13005

35. dGTP:pyruvate 2-O-phosphotransferase (rxn01354_c0), EC 2.7.1.40
   Pyruvate + dGTP <-> Phosphoenolpyruvate + H+ + dGDP  (cytosol)
   Genes: FNMBCG_05990 or FNMBCG_10680

36. dATP:pyruvate 2-O-phosphotransferase (rxn00840_c0), EC 2.7.1.40
   Pyruvate + dATP <-> Phosphoenolpyruvate + H+ + dADP  (cytosol)
   Genes: FNMBCG_05990 or FNMBCG_10680

37. ATP:dAMP phosphotransferase (rxn01127_c0), EC 2.7.4.11, 2.7.4.3
   ATP + H+ + dAMP <-> ADP + dADP  (cytosol)
   Genes: FNMBCG_13220

38. ATP:(d)GMP phosphotransferase (rxn01509_c0), EC 2.7.4.12, 2.7.4.8
   ATP + H+ + dGMP <-> ADP + dGDP  (cytosol)
   Genes: FNMBCG_06845

39. dGTP triphosphohydrolase (rxn01352_c0), EC 3.1.5.1
   H2O + dGTP <-> Deoxyguanosine + Triphosphate  (cytosol)
   Genes: FNMBCG_10025

40. 2'-Deoxyguanosine 5'-triphosphate diphosphohydrolase (rxn01351_c0), EC 3.6.1.-, 3.6.1.19
   H2O + dGTP -> PPi + 2 H+ + dGMP  (cytosol)
   Genes: FNMBCG_04995

41. 2'-Deoxyguanosine 5'-monophosphate phosphohydrolase (rxn01445_c0), EC 3.1.3.5
   H2O + dGMP -> Phosphate + Deoxyguanosine  (cytosol)
   Genes: FNMBCG_06705 or FNMBCG_12305

42. Adenosine 5'-monophosphate phosphohydrolase (rxn00132_c0), EC 3.1.3.5
   H2O + AMP -> Phosphate + Adenosine  (cytosol)
   Genes: FNMBCG_06705 or FNMBCG_12305

43. 5-carboxyamino-1-(5-phospho-D-ribosyl)imidazole carboxymutase (rxn05115_c0), EC 5.4.99.18
   5-phosphoribosyl-5-carboxyaminoimidazole <-> 5'-Phosphoribosyl-4-carboxy-5-aminoimidazole  (cytosol)
   Genes: FNMBCG_05160

44. 1-(5-Phosphoribosyl)-5-amino-4-carboxyimidazole:L-aspartate ligase (ADP-forming) (rxn03147_c0), EC 6.3.2.6
   ATP + L-Aspartate + 5'-Phosphoribosyl-4-carboxy-5-aminoimidazole -> ADP + Phosphate + H+ + SAICAR  (cytosol)
   Genes: FNMBCG_02400

45. ADPribose ribophosphohydrolase (rxn00775_c0), EC 3.6.1.-, 3.6.1.13, 3.6.1.21
   H2O + ADPribose -> AMP + 2 H+ + ribose-5-phosphate  (cytosol)
   Genes: FNMBCG_00055

46. GTP:pyruvate 2-O-phosphotransferase (rxn00304_c0), EC 2.7.1.40
   Pyruvate + GTP -> GDP + Phosphoenolpyruvate + H+  (cytosol)
   Genes: FNMBCG_05990 or FNMBCG_10680

47. ATP:GTP 3'-diphosphotransferase (rxn00303_c0), EC 2.7.6.5
   ATP + GTP -> AMP + 2 H+ + Guanosine 5'-triphosphate,3'-diphosphate  (cytosol)
   Genes: FNMBCG_04965 or FNMBCG_01920

48. ATP diphosphate-lyase (cyclizing; 3',5'-cyclic-AMP-forming) (rxn00065_c0), EC 4.6.1.1
   ATP -> PPi + H+ + cAMP  (cytosol)
   Genes: FNMBCG_08150 or FNMBCG_08035 or FNMBCG_08150 or FNMBCG_14090

49. GTP phosphohydrolase (vesicle-releasing) (rxn00241_c0), EC 3.6.1.15, 3.6.1.5, 3.6.5.1
   H2O + GTP -> Phosphate + GDP + H+  (cytosol)
   Genes: FNMBCG_06885

50. 2'-Deoxyadenosine 5'-monophosphate phosphohydrolase (rxn01507_c0), EC 3.1.3.5
   H2O + dAMP -> Phosphate + Deoxyadenosine  (cytosol)
   Genes: FNMBCG_06705 or FNMBCG_12305

51. GTP diphosphohydrolase (diphosphate-forming) (rxn00301_c0), EC 3.6.1.19, 3.6.1.8
   H2O + GTP -> PPi + 2 H+ + GMP  (cytosol)
   Genes: FNMBCG_04995

52. 2'-Deoxyguanosine 5'-diphosphate:oxidized-thioredoxin 2'-oxidoreductase (rxn05233_c0), EC 1.17.4.1
   GDP + trdrd -> H2O + dGDP + trdox  (cytosol)
   Genes: FNMBCG_02145

53. ATP diphosphohydrolase (diphosphate-forming) (rxn00063_c0), EC 3.6.1.8
   H2O + ATP -> PPi + AMP + 2 H+  (cytosol)
   Genes: FNMBCG_04995

54. 2'-Deoxyinosine-5'-triphosphate pyrophosphohydrolase (rxn02518_c0), EC 3.6.1.-, 3.6.1.19
   H2O + dITP -> PPi + 2 H+ + dIMP  (cytosol)
   Genes: FNMBCG_03730

55. 2'-Deoxyadenosine 5'-triphosphate:oxydized-thioredoxin 2'-oxidoreductase (rxn05232_c0), EC 1.17.4.2
   ATP + trdrd -> H2O + dATP + trdox  (cytosol)
   Genes: FNMBCG_13005

56. rxn04457 (rxn04457_c0)
   5-Hydroxy-2-oxo-4-ureido-2,5-dihydro-1H-imidazole-5-carboxylate -> CO2 + (R)-Allantoin  (cytosol)

57. ATP hydrolysis (rxn00062_c0), EC 3.6.1.15, 3.6.1.3, 3.6.1.5
   ATP + H2O -> ADP + Phosphate + H+  (cytosol)

58. ATP:GDP phosphotransferase (rxn00237_c0), EC 2.7.4.6
   ATP + GDP -> ADP + GTP  (cytosol)